Butanoate metabolism in Escherichia coli O104 H4 str Ec11 5603
Subsystem of AGORA2 Escherichia coli O104 H4 str Ec11 5603, a genome-scale metabolic model of Escherichia coli O104 H4 str Ec11 5603, version 2.01. It holds 9 reactions and 8 genes.

1. (S)-3-Hydroxybutanoyl-coa[c] 3-epimerase, EC 5.1.2.3
   (S)-3-hydroxybutanoyl-CoA(4-) <=> (R)-3-hydroxybutanoyl-CoA(4-)  (cytosol)
   Genes: (BAE71_RS24685 or BAE71_RS15945) or (BAE71_RS24685 or BAE71_RS15945)

2. Acetyl-CoA:acetoacetyl-CoA transferase, reversible, EC 2.8.3.8
   Acetoacetyl-CoA + Acetate <=> Acetoacetate + Acetyl-CoA  (cytosol)
   Genes: BAE71_RS11845 and BAE71_RS11845

3. (R)-3-Hydroxybutanoate:NAD+ oxidoreductase, EC 1.1.1.30
   (R)-3-hydroxybutyrate + NAD+ <=> Acetoacetate + H+ + NADH  (cytosol)
   Genes: BAE71_RS17965

4. Acetyl-CoA:butyrate-CoA transferase, reversible, EC 2.8.3.8
   Acetate + Butanoyl-CoA <=> Acetyl-CoA + Butyrate  (cytosol)
   Genes: BAE71_RS11845 and BAE71_RS11845

5. glutaryl-CoA dehydrogenase, EC 1.3.8.6
   FAD + glutaryl-CoA(5-) + H+ => crotonoyl-CoA(4-) + CO2 + FADH2  (cytosol)

6. acyl-CoA dehydrogenase (butanoyl-CoA), EC 1.3.8.1
   crotonoyl-CoA(4-) + H+ + NADH <=> Butanoyl-CoA + NAD+  (cytosol)
   Genes: BAE71_RS02890

7. malate decarboxylating oxidoreductase (decarboxylating), EC 1.1.1.83
   D-Malate + NAD+ => CO2 + NADH + Pyruvate  (cytosol)
   Genes: BAE71_RS12680 and BAE71_RS12680

8. succinate-semialdehyde dehydrogenase (NAD), reversible, EC 1.2.1.16, 1.2.1.24
   H2O + NAD+ + Succinic semialdehyde <=> 2 H+ + NADH + Succinate  (cytosol)
   Genes: BAE71_RS10740

9. succinate-semialdehyde dehydrogenase (NADP), reversible, EC 1.2.1.16
   H2O + NADP+ + Succinic semialdehyde <=> 2 H+ + NADPH + Succinate  (cytosol)
   Genes: BAE71_RS17575

Genes: BAE71_RS24685, BAE71_RS15945, BAE71_RS11845, BAE71_RS02890, BAE71_RS17965, BAE71_RS12680, BAE71_RS10740, BAE71_RS17575